Reactions with no subsystem in an organism or community that the file does not name
Subsystem of SRR9205974.asm1 (Gibbons-Lab/2021_microbiome_course_data), a genome-scale metabolic model of an organism or community that the file does not name. It holds 49 reactions and 39 genes.

1. Aryl alcohol dehydrogenase
   NADH + Phenylacetaldehyde ⇌ NAD+ + Phenylethyl alcohol  (cytosol)
   Genes: k141_1982_237

2. Phosphoadenylyl selenate reductase  thioredoxin
   3'-Phosphoadenylylselenate + Reduced thioredoxin → 2 H+ + Adenosine 3',5'-bisphosphate + Selenite + Oxidized thioredoxin  (cytosol)
   Genes: k141_1555_120 or k141_1685_19

3. Phosphomethylpyrimidine synthase
   5-amino-1-(5-phospho-D-ribosyl)imidazole + S-Adenosyl-L-methionine → 4-Amino-2-methyl-5-phosphomethylpyrimidine + Carbon monoxide + 5'-Deoxyadenosine + Formate + H+ + L-Methionine  (cytosol)
   Genes: k141_579_259

4. 4-amino-5-hydroxymethyl-2-methylpyrimidine 5-phosphotransferase (ATP)
   4-Amino-2-methyl-5-phosphomethylpyrimidine + ATP → 2-Methyl-4-amino-5-hydroxymethylpyrimidine diphosphate + ADP + H+  (cytosol)

5. Biomass reaction
   0.000223 10-Formyltetrahydrofolate + 0.513689 L-Alanine + 0.000223 S-Adenosyl-L-methionine + 0.295792 L-Arginine + 0.241055 L-Asparagine + 0.241055 L-Aspartate + 54.1248 ATP + 0.005205 Calcium + 0.005205 Chloride + 0.000576 CoA + 0.0001 Co2+ + 0.133508 CTP + 0.000709 Copper + 0.09158 L-Cysteine + 0.026166 DATP + 0.027017 DCTP + 0.027017 DGTP + 0.026166 DTTP + 0.000223 FAD + 0.006715 Fe2+ + 0.007808 Iron (Fe3+) + 0.26316 L-Glutamine + 0.26316 L-Glutamate + 0.612638 Glycine + 0.215096 GTP + 48.6015 H2O + 0.094738 L-Histidine + 0.290529 L-Isoleucine + 0.195193 Potassium + 0.450531 L-Leucine + 0.343161 L-Lysine + 0.153686 L-Methionine + 0.008675 Magnesium + 0.000223 5,10-Methylenetetrahydrofolate + 0.000691 Manganese + 0.0001 Menaquinol 8 + 0.001831 NAD+ + 0.000447 NADP+ + 0.185265 L-Phenylalanine + 0.221055 L-Proline + 0.000223 Pyridoxal 5'-phosphate + 0.000223 Riboflavin C17H20N4O6 + 0.215792 L-Serine + 0.004338 Sulfate + 0.000223 5,6,7,8-Tetrahydrofolate + 0.000223 Thiamine diphosphate + 0.253687 L-Threonine + 0.056843 L-Tryptophan + 0.137896 L-Tyrosine + 0.1 Undecaprenyl-diphospho-N-acetylmuramoyl-(N-acetylglucosamine)-L-ala-D-glu-meso-2,6-diaminopimeloyl-D-ala-D-ala + 0.144104 UTP + 0.423162 L-Valine + 0.000341 Zinc → 53.95 ADP + 53.95 H+ + 53.9457 Phosphate + 0.773903 Diphosphate  (cytosol)

6. Anthranilate synthase (NH3)
   Chorismate + Ammonia → Anthranilate + H2O + Pyruvate  (cytosol)
   Genes: k141_579_86 and k141_579_87

7. Pyruvate acetaldehydetransferase (decarboxylating)
   2 H+ + Pyruvate + Thiamine diphosphate → 2-(alpha-Hydroxyethyl)thiamine diphosphate + CO2  (cytosol)
   Genes: k141_1865_13 and k141_741_143

8. 2-aceto-2-hydroxybutanoate synthase
   2-(alpha-Hydroxyethyl)thiamine diphosphate + 2-Oxobutanoate → (S)-2-Aceto-2-hydroxybutanoate + H+ + Thiamine diphosphate  (cytosol)
   Genes: k141_1865_13 and k141_741_143

9. PDC
   2-(alpha-Hydroxyethyl)thiamine diphosphate ⇌ Acetaldehyde + Thiamine diphosphate  (cytosol)

10. Acetolactate synthase
   2-(alpha-Hydroxyethyl)thiamine diphosphate + Pyruvate → (S)-2-Acetolactate + H+ + Thiamine diphosphate  (cytosol)
   Genes: k141_1865_13 and k141_741_143

11. L-alanine dehydrogenase
   2 H+ + NADH + Ammonia + Pyruvate → L-Alanine + H2O + NAD+  (cytosol)
   Genes: k141_915_14

12. L-aspartate oxidase (deaminating; oxaloacetate)
   L-Aspartate + H2O + O2 → Hydrogen peroxide + H+ + Ammonia + Oxaloacetate  (cytosol)
   Genes: k141_1241_99

13. Catalase  periplasm
   2 Hydrogen peroxide → 2 H2O + O2  (periplasm)
   Genes: k141_741_56

14. CTP synthase (NH3)
   ATP + Ammonia + UTP → ADP + CTP + H+ + Phosphate  (cytosol)
   Genes: k141_579_183

15. FGFT
   N2-Formyl-N1-(5-phospho-D-ribosyl)glycinamide + 2 H+ + 5,6,7,8-Tetrahydrofolate → N1-(5-Phospho-D-ribosyl)glycinamide + H2O + 5,10-Methenyltetrahydrofolate  (cytosol)
   Genes: k141_1334_2 or k141_579_318

16. Flavodoxin reductase (NADPH), EC 1.19.1.1
   Flavodoxin (oxidized) - obsolete + H+ + NADPH → Flavodoxin (reduced) - obsolete + NADP+  (cytosol)
   Genes: k141_1752_28 or k141_579_71
   KEGG R11485; MetaNetX MNXR99598

17. Aldose 1 epimerase
   D-Galactose ⇌ Alpha D galactose  (cytosol)
   Genes: k141_538_26

18. Galactokinase
   Alpha D galactose + ATP → ADP + Alpha-D-Galactose 1-phosphate + H+  (cytosol)
   Genes: k141_538_24

19. Glutamine synthetase
   ATP + L-Glutamate + Ammonia → ADP + L-Glutamine + Phosphate  (cytosol)
   Genes: k141_1258_158 or k141_579_98

20. Glutamate dehydrogenase (NADP)
   L-Glutamate + H2O + NADP+ ⇌ 2-Oxoglutarate + 2 H+ + NADPH + Ammonia  (cytosol)
   Genes: k141_1348_1

21. Glutamyl tRNA synthetase
   ATP + L-Glutamate + TRNA (Glu) → AMP + L-Glutamyl-tRNA(Glu) + Diphosphate  (cytosol)
   Genes: k141_575_73

22. Histidinol dehydrogenase
   L-Histidinol + NAD+ → 2 H+ + L-Histidinal + NADH  (cytosol)
   Genes: k141_1685_37

23. Histidinal dehydrogenase
   H2O + L-Histidinal + NAD+ → H+ + L-Histidine + NADH  (cytosol)
   Genes: k141_1685_37

24. Hydroxymethylbilane synthase
   H2O + 4 Porphobilinogen → 4 H+ + Hydroxymethylbilane + 4 Ammonia  (cytosol)
   Genes: k141_1818_1

25. 2C-methyl-D-erythritol 2,4 cyclodiphosphate dehydratase (FRDX)
   2-C-methyl-D-erythritol 2,4-cyclodiphosphate + 2 Reduced ferredoxin + H+ → 2 Oxidized ferredoxin + 1-hydroxy-2-methyl-2-(E)-butenyl 4-diphosphate + H2O  (cytosol)
   Genes: k141_1703_78

26. NADH peroxidase, EC 1.11.1.1
   Hydrogen peroxide + H+ + NADH → 2 H2O + NAD+  (cytosol)
   Genes: k141_1703_52 or (k141_83_255 and k141_83_256)
   Rhea 18509, 18510; KEGG R00090; MetaNetX MNXR101879

27. NADH oxidase, EC 1.6.3.1, 1.6.3.3
   H+ + NADH + O2 → Hydrogen peroxide + NAD+  (cytosol)
   Genes: k141_1703_52 or k141_622_1
   Rhea 11264, 11265; KEGG R07171; MetaNetX MNXR102010

28. Naphthoate synthase a
   H+ + O-Succinylbenzoyl-CoA → 1,4-Dihydroxy-2-naphthoyl-CoA + H2O  (cytosol)
   Genes: k141_1478_40

29. Naphthoate synthase b
   1,4-Dihydroxy-2-naphthoyl-CoA + H2O → CoA + 1,4-Dihydroxy-2-naphthoate + H+  (cytosol)

30. Pyrodoxine-5-phosphate synthase a
   NAD+ + O-Phospho-4-hydroxy-L-threonine → 2-Amino-3-oxo-4-phosphonooxybutyrate + H+ + NADH  (cytosol)
   Genes: k141_1494_69

31. Pyrodoxine-5-phosphate synthase b
   2-Amino-3-oxo-4-phosphonooxybutyrate + H+ → 3-Amino-2-oxopropyl phosphate + CO2  (cytosol)

32. Pyrodoxine-5-phosphate synthase c
   3-Amino-2-oxopropyl phosphate + 1-deoxy-D-xylulose 5-phosphate ⇌ 2 H2O + H+ + Pyridoxine 5'-phosphate + Phosphate  (cytosol)
   Genes: k141_1250_249

33. Prenyl transferase
   Farnesyl diphosphate + 4 Isopentenyl diphosphate → All-trans-Heptaprenyl diphosphate + 4 Diphosphate  (cytosol)
   Genes: k141_1241_10

34. L-threonine deaminase
   L-Threonine → 2-Oxobutanoate + H+ + Ammonia  (cytosol)
   Genes: k141_159_2

35. Tryptophan synthase
   C'-(3-Indolyl)-glycerol 3-phosphate → Glyceraldehyde 3-phosphate + Indole  (cytosol)
   Genes: k141_189_2 and k141_189_3

36. Tryptophan synthase
   Indole + L-Serine ⇌ H2O + L-Tryptophan  (cytosol)
   Genes: k141_189_2 and k141_189_3

37. Aromatic amino acid aminotransferase phenylalanine
   Indolepyruvate + L-Phenylalanine ⇌ Phenylpyruvate + L-Tryptophan  (cytosol)
   Genes: k141_1495_6

38. Aromatic amino acid aminotransferase phenylalanine
   4-Methyl-2-oxopentanoate + L-Phenylalanine ⇌ L-Leucine + Phenylpyruvate  (cytosol)
   Genes: k141_1495_6

39. Aromatic amino acid aminotransferase tryptophan
   4-Methyl-2-oxopentanoate + L-Tryptophan ⇌ Indolepyruvate + L-Leucine  (cytosol)
   Genes: k141_1495_6

40. Aromatic amino acid aminotransferase tryptophan
   (S)-3-Methyl-2-oxopentanoate + L-Tryptophan ⇌ L-Isoleucine + Indolepyruvate  (cytosol)
   Genes: k141_1495_6

41. Aromatic amino acid aminotransferase phenylalanine
   (S)-3-Methyl-2-oxopentanoate + L-Phenylalanine ⇌ L-Isoleucine + Phenylpyruvate  (cytosol)
   Genes: k141_1495_6

42. Aromatic amino acid aminotransferase tyrosine
   (S)-3-Methyl-2-oxopentanoate + L-Tyrosine ⇌ 3-(4-Hydroxyphenyl)pyruvate + L-Isoleucine  (cytosol)
   Genes: k141_1495_6

43. Aromatic amino acid aminotransferase tyrosine
   4-Methyl-2-oxopentanoate + L-Tyrosine ⇌ 3-(4-Hydroxyphenyl)pyruvate + L-Leucine  (cytosol)
   Genes: k141_1495_6

44. Aromatic amino acid aminotransferase tyrosine
   Phenylpyruvate + L-Tyrosine ⇌ 3-(4-Hydroxyphenyl)pyruvate + L-Phenylalanine  (cytosol)
   Genes: k141_1495_6

45. Aromatic amino acid aminotransferase tyrosine
   Indolepyruvate + L-Tyrosine ⇌ 3-(4-Hydroxyphenyl)pyruvate + L-Tryptophan  (cytosol)
   Genes: k141_1495_6

46. L-phenylalanine oxidoreductase (decarboxylating)
   O2 + L-Phenylalanine → CO2 + H2O + 2 Phenylacetamide  (cytosol)

47. Amidase
   H2O + 2 Phenylacetamide → H+ + Ammonia + Phenylacetic acid  (cytosol)
   Genes: k141_934_2

48. Glycine oxidoreductase (NADH)
   Glyoxylate + 2 H+ + NADH + Ammonia → Glycine + H2O + NAD+  (cytosol)
   Genes: k141_915_14

49. Glycine oxidase
   Glycine + H2O + O2 → Glyoxylate + Hydrogen peroxide + H+ + Ammonia  (cytosol)
   Genes: k141_579_260

Genes: k141_1982_237, k141_1865_13, k141_741_143, k141_1555_120, k141_1685_19, k141_579_259, k141_915_14, k141_934_2, k141_579_86, k141_579_87, k141_1241_99, k141_741_56, k141_579_183, k141_1334_2, k141_579_318, k141_1752_28, k141_579_71, k141_538_24, k141_538_26, k141_1258_158, k141_579_98, k141_1348_1, k141_575_73, k141_579_260, k141_1685_37, k141_1818_1, k141_1703_78, k141_1703_52, k141_83_255, k141_83_256, k141_622_1, k141_1478_40, k141_1494_69, k141_1250_249, k141_1241_10, k141_159_2, k141_189_2, k141_189_3, k141_1495_6